# Metabolic pathways - Corynebacterium doosanense (part 2 of 6)
KEGG pathway cdo01100
Organism: Corynebacterium doosanense (Prokaryotes > Bacteria > Actinomycetota > Corynebacterium)
Projected from a reference pathway through KEGG orthologs, so not all of it need apply to this organism.

## Lysine biosynthesis, succinyl-DAP pathway, aspartate => lysine (module M00016, complete in this genome)
1) L-Aspartate <=> 4-Phospho-L-aspartate. ATP + L-Aspartate <=> ADP + 4-Phospho-L-aspartate (R00480, EC 2.7.2.4). Catalysed by aspartate kinase: CDOO_01535.
2) 4-Phospho-L-aspartate <=> L-Aspartate 4-semialdehyde. L-Aspartate 4-semialdehyde + Orthophosphate + NADP+ <=> 4-Phospho-L-aspartate + NADPH + H+ (R02291, EC 1.2.1.11). Catalysed by aspartate-semialdehyde dehydrogenase: CDOO_01540.
3) L-Aspartate 4-semialdehyde <=> (2S,4S)-4-Hydroxy-2,3,4,5-tetrahydrodipicolinate. L-Aspartate 4-semialdehyde + Pyruvate <=> (2S,4S)-4-Hydroxy-2,3,4,5-tetrahydrodipicolinate + H2O (R10147, EC 4.3.3.7). Catalysed by 4-hydroxy-tetrahydrodipicolinate synthase: CDOO_08635.
4) (2S,4S)-4-Hydroxy-2,3,4,5-tetrahydrodipicolinate <=> 2,3,4,5-Tetrahydrodipicolinate. 2,3,4,5-Tetrahydrodipicolinate + NAD+ + H2O <=> (2S,4S)-4-Hydroxy-2,3,4,5-tetrahydrodipicolinate + NADH + H+ (R04198, EC 1.17.1.8). Catalysed by 4-hydroxy-tetrahydrodipicolinate reductase: CDOO_08645. Alternatively: 2,3,4,5-Tetrahydrodipicolinate + NADP+ + H2O <=> (2S,4S)-4-Hydroxy-2,3,4,5-tetrahydrodipicolinate + NADPH + H+ (R04199, EC 1.17.1.8). Catalysed by 4-hydroxy-tetrahydrodipicolinate reductase: CDOO_08645.
5) 2,3,4,5-Tetrahydrodipicolinate <=> N-Succinyl-2-L-amino-6-oxoheptanedioate. Succinyl-CoA + 2,3,4,5-Tetrahydrodipicolinate + H2O <=> CoA + N-Succinyl-2-L-amino-6-oxoheptanedioate (R04365, EC 2.3.1.117). Catalysed by 2,3,4,5-tetrahydropyridine-2,6-dicarboxylate N-succinyltransferase: CDOO_05570, CDOO_05580.
6) N-Succinyl-2-L-amino-6-oxoheptanedioate <=> N-Succinyl-LL-2,6-diaminoheptanedioate. N-Succinyl-LL-2,6-diaminoheptanedioate + 2-Oxoglutarate <=> N-Succinyl-2-L-amino-6-oxoheptanedioate + L-Glutamate (R04475, EC 2.6.1.17). Catalysed by acetylornithine/N-succinyldiaminopimelate aminotransferase: argD (CDOO_06905).
7) N-Succinyl-LL-2,6-diaminoheptanedioate <=> LL-2,6-Diaminoheptanedioate. N-Succinyl-LL-2,6-diaminoheptanedioate + H2O <=> Succinate + LL-2,6-Diaminoheptanedioate (R02734, EC 3.5.1.18). Catalysed by succinyl-diaminopimelate desuccinylase: CDOO_05585.
8) LL-2,6-Diaminoheptanedioate <=> meso-2,6-Diaminoheptanedioate (R02735, EC 5.1.1.7). Catalysed by diaminopimelate epimerase: CDOO_08505.
9) meso-2,6-Diaminoheptanedioate <=> L-Lysine. meso-2,6-Diaminoheptanedioate <=> L-Lysine + CO2 (R00451, EC 4.1.1.20). Catalysed by diaminopimelate decarboxylase: CDOO_05855, CDOO_06475.

## Gluconeogenesis, oxaloacetate => fructose-6P (module M00003, complete in this genome)
1) Oxaloacetate <=> Phosphoenolpyruvate. GTP + Oxaloacetate <=> GDP + Phosphoenolpyruvate + CO2 (R00431, EC 4.1.1.32). Catalysed by phosphoenolpyruvate carboxykinase (GTP): CDOO_12505. Alternatively: ITP + Oxaloacetate <=> IDP + Phosphoenolpyruvate + CO2 (R00726, EC 4.1.1.32). Catalysed by phosphoenolpyruvate carboxykinase (GTP): CDOO_12505.
2) Phosphoenolpyruvate <=> 2-Phospho-D-glycerate. Reaction R00658 (eno), as in step 9 of module M00001.
3) 2-Phospho-D-glycerate <=> 3-Phospho-D-glycerate. Reaction R01518 (gpmA), as in step 8 of module M00001.
4) 3-Phospho-D-glycerate <=> 3-Phospho-D-glyceroyl phosphate. Reaction R01512 (pgk), as in step 7 of module M00001.
5) 3-Phospho-D-glyceroyl phosphate <=> D-Glyceraldehyde 3-phosphate. Reaction R01061 (CDOO_04505, CDOO_07625), as in step 6 of module M00001.
6) D-Glyceraldehyde 3-phosphate <=> Glycerone phosphate. Reaction R01015 (CDOO_07615), as in step 5 of module M00001.
7) Glycerone phosphate + D-Glyceraldehyde 3-phosphate <=> D-Fructose 1,6-bisphosphate. Reaction R01068 (CDOO_12075), as in step 4 of module M00001.
8) D-Fructose 1,6-bisphosphate <=> D-Fructose 6-phosphate. D-Fructose 1,6-bisphosphate + H2O <=> D-Fructose 6-phosphate + Orthophosphate (R00762, EC 3.1.3.11). Catalysed by fructose-1,6-bisphosphatase II: glpX (CDOO_04900).

## Methionine biosynthesis, aspartate => homoserine => methionine (module M00017, complete in this genome)
1) L-Aspartate <=> 4-Phospho-L-aspartate. Reaction R00480 (CDOO_01535), as in step 1 of module M00016.
2) 4-Phospho-L-aspartate <=> L-Aspartate 4-semialdehyde. Reaction R02291 (CDOO_01540), as in step 2 of module M00016.
3) L-Aspartate 4-semialdehyde <=> L-Homoserine. L-Homoserine + NAD+ <=> L-Aspartate 4-semialdehyde + NADH + H+ (R01773, EC 1.1.1.3). Catalysed by homoserine dehydrogenase: CDOO_05860. Alternatively: L-Homoserine + NADP+ <=> L-Aspartate 4-semialdehyde + NADPH + H+ (R01775, EC 1.1.1.3). Catalysed by homoserine dehydrogenase: CDOO_05860.
4) L-Homoserine <=> O-Succinyl-L-homoserine. Succinyl-CoA + L-Homoserine <=> CoA + O-Succinyl-L-homoserine (R01777, EC 2.3.1.46). Catalysed by homoserine O-acetyltransferase/O-succinyltransferase: CDOO_03330.
5) O-Succinyl-L-homoserine <=> L-Cystathionine. O-Succinyl-L-homoserine + L-Cysteine <=> L-Cystathionine + Succinate (R03260, EC 2.5.1.48). Catalysed by cystathionine gamma-synthase: CDOO_10715.
6) From the product of step 3: L-Homoserine <=> O-Phospho-L-homoserine. ATP + L-Homoserine <=> ADP + O-Phospho-L-homoserine (R01771, EC 2.7.1.39). Catalysed by homoserine kinase: CDOO_05865.
7) O-Phospho-L-homoserine <=> L-Cystathionine. Reaction R13363. No gene is listed for this step.
8) L-Cystathionine <=> L-Homocysteine. L-Cystathionine + H2O <=> L-Homocysteine + Ammonia + Pyruvate (R01286, EC 4.4.1.13). Catalysed by cysteine-S-conjugate beta-lyase: CDOO_10220.
9) L-Homocysteine <=> L-Methionine. 5-Methyltetrahydropteroyltri-L-glutamate + L-Homocysteine <=> Tetrahydropteroyltri-L-glutamate + L-Methionine (R04405, EC 2.1.1.14). Catalysed by 5-methyltetrahydropteroyltriglutamate--homocysteine methyltransferase: CDOO_00190, CDOO_09285.

## C5 isoprenoid biosynthesis, non-mevalonate pathway (module M00096, complete in this genome)
1) D-Glyceraldehyde 3-phosphate + Pyruvate <=> 1-Deoxy-D-xylulose 5-phosphate. Pyruvate + D-Glyceraldehyde 3-phosphate <=> 1-Deoxy-D-xylulose 5-phosphate + CO2 (R05636, EC 2.2.1.7). Catalysed by 1-deoxy-D-xylulose-5-phosphate synthase: CDOO_08325.
2) 1-Deoxy-D-xylulose 5-phosphate <=> 2-C-Methyl-D-erythritol 4-phosphate. 2-C-Methyl-D-erythritol 4-phosphate + NADP+ <=> 1-Deoxy-D-xylulose 5-phosphate + NADPH + H+ (R05688, EC 1.1.1.267). Catalysed by 1-deoxy-D-xylulose-5-phosphate reductoisomerase: CDOO_08835.
3) 2-C-Methyl-D-erythritol 4-phosphate <=> 4-(Cytidine 5'-diphospho)-2-C-methyl-D-erythritol. 2-C-Methyl-D-erythritol 4-phosphate + CTP <=> 4-(Cytidine 5'-diphospho)-2-C-methyl-D-erythritol + Diphosphate (R05633, EC 2.7.7.60). Catalysed by 2-C-methyl-D-erythritol 4-phosphate cytidylyltransferase: CDOO_11570.
4) 4-(Cytidine 5'-diphospho)-2-C-methyl-D-erythritol <=> 2-Phospho-4-(cytidine 5'-diphospho)-2-C-methyl-D-erythritol. 4-(Cytidine 5'-diphospho)-2-C-methyl-D-erythritol + ATP <=> 2-Phospho-4-(cytidine 5'-diphospho)-2-C-methyl-D-erythritol + ADP (R05634, EC 2.7.1.148). Catalysed by 4-diphosphocytidyl-2-C-methyl-D-erythritol kinase: CDOO_04460.
5) 2-Phospho-4-(cytidine 5'-diphospho)-2-C-methyl-D-erythritol <=> 2-C-Methyl-D-erythritol 2,4-cyclodiphosphate. 2-Phospho-4-(cytidine 5'-diphospho)-2-C-methyl-D-erythritol <=> 2-C-Methyl-D-erythritol 2,4-cyclodiphosphate + CMP (R05637, EC 4.6.1.12). Catalysed by 2-C-methyl-D-erythritol 2,4-cyclodiphosphate synthase: CDOO_11565.
6) 2-C-Methyl-D-erythritol 2,4-cyclodiphosphate <=> 1-Hydroxy-2-methyl-2-butenyl 4-diphosphate. 2-C-Methyl-D-erythritol 2,4-cyclodiphosphate + 2 Reduced ferredoxin <=> 1-Hydroxy-2-methyl-2-butenyl 4-diphosphate + H2O + 2 Oxidized ferredoxin (R08689, EC 1.17.7.1). Catalysed by (E)-4-hydroxy-3-methylbut-2-enyl-diphosphate synthase: CDOO_08825. Alternatively: 1-Hydroxy-2-methyl-2-butenyl 4-diphosphate + H2O + Oxidized flavodoxin <=> 2-C-Methyl-D-erythritol 2,4-cyclodiphosphate + Reduced flavodoxin (R10859, EC 1.17.7.3). Catalysed by (E)-4-hydroxy-3-methylbut-2-enyl-diphosphate synthase: CDOO_08825.
7) 1-Hydroxy-2-methyl-2-butenyl 4-diphosphate <=> Isopentenyl diphosphate. 1-Hydroxy-2-methyl-2-butenyl 4-diphosphate + 2 Reduced ferredoxin + 2 H+ <=> Isopentenyl diphosphate + 2 Oxidized ferredoxin + H2O (R05884, EC 1.17.7.4). Catalysed by 4-hydroxy-3-methylbut-2-en-1-yl diphosphate reductase: CDOO_04920.
8) Isopentenyl diphosphate <=> Dimethylallyl diphosphate (R01123, EC 5.3.3.2). Catalysed by isopentenyl-diphosphate Delta-isomerase: CDOO_10205.

## Heme biosynthesis, bacteria, glutamyl-tRNA => coproporphyrin III => heme (module M00926, complete in this genome)
1) L-Glutamyl-tRNA(Glu) <=> (S)-4-Amino-5-oxopentanoate. L-Glutamyl-tRNA(Glu) + NADPH + H+ <=> (S)-4-Amino-5-oxopentanoate + tRNA(Glu) + NADP+ (R04109, EC 1.2.1.70). Catalysed by glutamyl-tRNA reductase: CDOO_02370.
2) (S)-4-Amino-5-oxopentanoate <=> 5-Aminolevulinate. 5-Aminolevulinate <=> (S)-4-Amino-5-oxopentanoate (R02272, EC 5.4.3.8). Catalysed by glutamate-1-semialdehyde 2,1-aminomutase: CDOO_02420.
3) 5-Aminolevulinate <=> Porphobilinogen. 2 5-Aminolevulinate <=> Porphobilinogen + 2 H2O (R00036, EC 4.2.1.24). Catalysed by porphobilinogen synthase: CDOO_02390.
4) Porphobilinogen <=> Hydroxymethylbilane. 4 Porphobilinogen + H2O <=> Hydroxymethylbilane + 4 Ammonia (R00084, EC 2.5.1.61). Catalysed by hydroxymethylbilane synthase: CDOO_02375.
5) Hydroxymethylbilane <=> Uroporphyrinogen III. Hydroxymethylbilane <=> Uroporphyrinogen III + H2O (R03165, EC 4.2.1.75). Catalysed by uroporphyrinogen III methyltransferase / synthase: CDOO_02385.
6) Uroporphyrinogen III <=> Coproporphyrinogen III. Uroporphyrinogen III <=> Coproporphyrinogen III + 4 CO2 (R03197, EC 4.1.1.37). Catalysed by uroporphyrinogen decarboxylase: CDOO_02410.
7) Coproporphyrinogen III <=> Coproporphyrin III. Coproporphyrinogen III + 3 Oxygen <=> Coproporphyrin III + 3 Hydrogen peroxide (R04178, EC 1.3.3.15). Catalysed by protoporphyrinogen/coproporphyrinogen III oxidase: CDOO_02415.
8) Coproporphyrin III <=> Fe-coproporphyrin III. Fe-coproporphyrin III + 2 H+ <=> Coproporphyrin III + Fe2+ (R11329, EC 4.99.1.9). Catalysed by protoporphyrin/coproporphyrin ferrochelatase: CDOO_07455.
9) Fe-coproporphyrin III <=> Heme. Fe-coproporphyrin III + 2 Hydrogen peroxide <=> Heme + 2 CO2 + 4 H2O (R11522, EC 1.3.98.5). Catalysed by hydrogen peroxide-dependent heme synthase: CDOO_08310.

## Deoxyribonucleotide biosynthesis, ADP/GDP/CDP/UDP => dATP/dGTP/dCTP/dUTP (module M00053, complete in this genome)
1) ADP <=> dADP. dADP + Thioredoxin disulfide + H2O <=> Thioredoxin + ADP (R02017, EC 1.17.4.1). Catalysed by ribonucleoside-diphosphate reductase alpha chain: CDOO_11040; ribonucleoside-diphosphate reductase beta chain: CDOO_11030.
2) dADP <=> dATP. ATP + dADP <=> ADP + dATP (R01137, EC 2.7.4.6). Catalysed by nucleoside-diphosphate kinase: CDOO_10445.
3) New starting compound: GDP <=> dGDP. dGDP + Thioredoxin disulfide + H2O <=> GDP + Thioredoxin (R02019, EC 1.17.4.1). Catalysed by ribonucleoside-diphosphate reductase alpha chain: CDOO_11040; ribonucleoside-diphosphate reductase beta chain: CDOO_11030.
4) dGDP <=> dGTP. ATP + dGDP <=> ADP + dGTP (R01857, EC 2.7.4.6). Catalysed by nucleoside-diphosphate kinase: CDOO_10445.
5) New starting compound: CDP <=> dCDP. dCDP + Thioredoxin disulfide + H2O <=> Thioredoxin + CDP (R02024, EC 1.17.4.1). Catalysed by ribonucleoside-diphosphate reductase alpha chain: CDOO_11040; ribonucleoside-diphosphate reductase beta chain: CDOO_11030.
6) dCDP <=> dCTP. ATP + dCDP <=> ADP + dCTP (R02326, EC 2.7.4.6). Catalysed by nucleoside-diphosphate kinase: CDOO_10445.
7) New starting compound: UDP <=> dUDP. dUDP + Thioredoxin disulfide + H2O <=> Thioredoxin + UDP (R02018, EC 1.17.4.1). Catalysed by ribonucleoside-diphosphate reductase alpha chain: CDOO_11040; ribonucleoside-diphosphate reductase beta chain: CDOO_11030.
8) dUDP <=> dUTP. ATP + dUDP <=> ADP + dUTP (R02331, EC 2.7.4.6). Catalysed by nucleoside-diphosphate kinase: CDOO_10445.

## Methylcitrate cycle (module M00982, complete in this genome)
1) Oxaloacetate + Propanoyl-CoA <=> 2-Methylcitrate. 2-Methylcitrate + CoA <=> Propanoyl-CoA + Oxaloacetate + H2O (R00931, EC 2.3.3.5). Catalysed by 2-methylcitrate synthase: CDOO_03465.
2) 2-Methylcitrate <=> 2-Methyl-trans-aconitate. Reaction R11263. No gene is listed for this step.
3) 2-Methyl-trans-aconitate <=> (Z)-But-2-ene-1,2,3-tricarboxylate. Reaction R11264. No gene is listed for this step.
  Alternative to steps 2-3: 2-Methylcitrate <=> (Z)-But-2-ene-1,2,3-tricarboxylate. 2-Methylcitrate <=> (Z)-But-2-ene-1,2,3-tricarboxylate + H2O (R04424, EC 4.2.1.79). Catalysed by 2-methylcitrate dehydratase: CDOO_03455.
4) (Z)-But-2-ene-1,2,3-tricarboxylate <=> (2S,3R)-3-Hydroxybutane-1,2,3-tricarboxylate. (2S,3R)-3-Hydroxybutane-1,2,3-tricarboxylate <=> (Z)-But-2-ene-1,2,3-tricarboxylate + H2O (R04425, EC 4.2.1.99). Catalysed by aconitate hydratase A / 2-methylisocitrate dehydratase: acnA.
5) (2S,3R)-3-Hydroxybutane-1,2,3-tricarboxylate <=> Succinate. (2S,3R)-3-Hydroxybutane-1,2,3-tricarboxylate <=> Pyruvate + Succinate (R00409, EC 4.1.3.30). Catalysed by isocitrate/methylisocitrate lyase: CDOO_04525; methylisocitrate lyase: CDOO_03460.
6) Succinate <=> Fumarate. Reaction R02164 (sdhA, CDOO_02225, CDOO_02215), as in step 8 of module M00009.
7) Fumarate <=> (S)-Malate. Reaction R01082 (aspA), as in step 9 of module M00009.
8) (S)-Malate <=> Oxaloacetate. Reaction R00342 (CDOO_10520), as in step 10 of module M00009. Alternatively: Reaction R00361 (CDOO_08780), as in step 10 of module M00009.

## Shikimate pathway, phosphoenolpyruvate + erythrose-4P => chorismate (module M00022, complete in this genome)
1) Phosphoenolpyruvate + D-Erythrose 4-phosphate <=> 2-Dehydro-3-deoxy-D-arabino-heptonate 7-phosphate. Phosphoenolpyruvate + D-Erythrose 4-phosphate + H2O <=> 2-Dehydro-3-deoxy-D-arabino-heptonate 7-phosphate + Orthophosphate (R01826, EC 2.5.1.54). Catalysed by 3-deoxy-7-phosphoheptulonate synthase: CDOO_09510.
2) 2-Dehydro-3-deoxy-D-arabino-heptonate 7-phosphate <=> 3-Dehydroquinate. 2-Dehydro-3-deoxy-D-arabino-heptonate 7-phosphate <=> 3-Dehydroquinate + Orthophosphate (R03083, EC 4.2.3.4). Catalysed by 3-dehydroquinate synthase: CDOO_07800.
3) 3-Dehydroquinate <=> 3-Dehydroshikimate. 3-Dehydroquinate <=> 3-Dehydroshikimate + H2O (R03084, EC 4.2.1.10). Catalysed by 3-dehydroquinate dehydratase II: CDOO_07795.
4) 3-Dehydroshikimate <=> Shikimate. Shikimate + NADP+ <=> 3-Dehydroshikimate + NADPH + H+ (R02413, EC 1.1.1.25). Catalysed by shikimate dehydrogenase: CDOO_05720.
5) Shikimate <=> Shikimate 3-phosphate. ATP + Shikimate <=> ADP + Shikimate 3-phosphate (R02412, EC 2.7.1.71). Catalysed by shikimate kinase: CDOO_07805.
6) Shikimate 3-phosphate <=> 5-O-(1-Carboxyvinyl)-3-phosphoshikimate. Phosphoenolpyruvate + Shikimate 3-phosphate <=> Orthophosphate + 5-O-(1-Carboxyvinyl)-3-phosphoshikimate (R03460, EC 2.5.1.19). Catalysed by 3-phosphoshikimate 1-carboxyvinyltransferase: CDOO_03710.
7) 5-O-(1-Carboxyvinyl)-3-phosphoshikimate <=> Chorismate. 5-O-(1-Carboxyvinyl)-3-phosphoshikimate <=> Chorismate + Orthophosphate (R01714, EC 4.2.3.5). Catalysed by chorismate synthase: CDOO_07810.

## Pyrimidine deoxyribonucleotide biosynthesis, UDP => dTTP (module M00938, complete in this genome)
1) UDP <=> dUDP. Reaction R02018 (CDOO_11040, CDOO_11030), as in step 7 of module M00053.
2) dUDP <=> dUTP. Reaction R02331 (CDOO_10445), as in step 8 of module M00053.
3) dUTP <=> dUMP. dUTP + H2O <=> dUMP + Diphosphate (R02100, EC 3.6.1.23). Catalysed by dUTP diphosphatase: CDOO_08340.
4) dUMP <=> dTMP. dUMP + 5,10-Methylenetetrahydrofolate <=> Dihydrofolate + dTMP (R02101, EC 2.1.1.45). Catalysed by thymidylate synthase: CDOO_04150, CDOO_06555. Alternatively: 5,10-Methylenetetrahydrofolate + dUMP + NADPH + H+ <=> Tetrahydrofolate + dTMP + NADP+ (R06613, EC 2.1.1.148). Catalysed by thymidylate synthase (FAD): CDOO_08640.
5) dTMP <=> dTDP. ATP + dTMP <=> ADP + dTDP (R02094, EC 2.7.4.9). Catalysed by dTMP kinase: CDOO_03655.
6) dTDP <=> dTTP. ATP + dTDP <=> ADP + dTTP (R02093, EC 2.7.4.6). Catalysed by nucleoside-diphosphate kinase: CDOO_10445.

## UDP-MurNAc biosynthesis, Fru-6P => UDP-MurNAc (module M00995, complete in this genome)
1) D-Fructose 6-phosphate <=> D-Glucosamine 6-phosphate. L-Glutamine + D-Fructose 6-phosphate <=> L-Glutamate + D-Glucosamine 6-phosphate (R00768, EC 2.6.1.16). Catalysed by glutamine---fructose-6-phosphate transaminase (isomerizing): CDOO_03145.
2) D-Glucosamine 6-phosphate <=> alpha-D-Glucosamine 1-phosphate. alpha-D-Glucosamine 1-phosphate <=> D-Glucosamine 6-phosphate (R02060, EC 5.4.2.10). Catalysed by phosphoglucosamine mutase: CDOO_03120.
3) alpha-D-Glucosamine 1-phosphate <=> N-Acetyl-alpha-D-glucosamine 1-phosphate. Acetyl-CoA + alpha-D-Glucosamine 1-phosphate <=> CoA + N-Acetyl-alpha-D-glucosamine 1-phosphate (R05332, EC 2.3.1.157). Catalysed by bifunctional UDP-N-acetylglucosamine pyrophosphorylase / glucosamine-1-phosphate N-acetyltransferase: glmU (CDOO_04655).
4) N-Acetyl-alpha-D-glucosamine 1-phosphate <=> UDP-N-acetyl-alpha-D-glucosamine. UTP + N-Acetyl-alpha-D-glucosamine 1-phosphate <=> Diphosphate + UDP-N-acetyl-alpha-D-glucosamine (R00416, EC 2.7.7.23). Catalysed by bifunctional UDP-N-acetylglucosamine pyrophosphorylase / glucosamine-1-phosphate N-acetyltransferase: glmU.
5) UDP-N-acetyl-alpha-D-glucosamine <=> UDP-N-acetyl-3-(1-carboxyvinyl)-D-glucosamine. Phosphoenolpyruvate + UDP-N-acetyl-alpha-D-glucosamine <=> UDP-N-acetyl-3-(1-carboxyvinyl)-D-glucosamine + Orthophosphate (R00660, EC 2.5.1.7). Catalysed by UDP-N-acetylglucosamine 1-carboxyvinyltransferase: CDOO_11170.
6) UDP-N-acetyl-3-(1-carboxyvinyl)-D-glucosamine <=> UDP-N-acetylmuramate. UDP-N-acetylmuramate + NAD+ <=> UDP-N-acetyl-3-(1-carboxyvinyl)-D-glucosamine + NADH + H+ (R03191, EC 1.3.1.98). Catalysed by UDP-N-acetylmuramate dehydrogenase: murB (CDOO_02270). Alternatively: UDP-N-acetylmuramate + NADP+ <=> UDP-N-acetyl-3-(1-carboxyvinyl)-D-glucosamine + NADPH + H+ (R03192, EC 1.3.1.98). Catalysed by UDP-N-acetylmuramate dehydrogenase: murB.

## Tryptophan biosynthesis, chorismate => tryptophan (module M00023, complete in this genome)
1) Chorismate <=> Anthranilate. Chorismate + Ammonia <=> Anthranilate + Pyruvate + H2O (R00985, EC 4.1.3.27). Catalysed by anthranilate synthase component I: CDOO_13115; anthranilate synthase component II: CDOO_13120. Alternatively: Chorismate + L-Glutamine <=> Anthranilate + Pyruvate + L-Glutamate (R00986, EC 4.1.3.27). Catalysed by anthranilate synthase component I: CDOO_13115; anthranilate synthase component II: CDOO_13120.
2) Anthranilate <=> N-(5-Phospho-D-ribosyl)anthranilate. N-(5-Phospho-D-ribosyl)anthranilate + Diphosphate <=> Anthranilate + 5-Phospho-alpha-D-ribose 1-diphosphate (R01073, EC 2.4.2.18). Catalysed by anthranilate phosphoribosyltransferase: CDOO_13125.
3) N-(5-Phospho-D-ribosyl)anthranilate <=> 1-(2-Carboxyphenylamino)-1-deoxy-D-ribulose 5-phosphate (R03509, EC 5.3.1.24). Catalysed by indole-3-glycerol phosphate synthase / phosphoribosylanthranilate isomerase: CDOO_13130; phosphoribosyl isomerase A: CDOO_09160.
4) 1-(2-Carboxyphenylamino)-1-deoxy-D-ribulose 5-phosphate <=> Indoleglycerol phosphate. 1-(2-Carboxyphenylamino)-1-deoxy-D-ribulose 5-phosphate <=> Indoleglycerol phosphate + CO2 + H2O (R03508, EC 4.1.1.48). Catalysed by indole-3-glycerol phosphate synthase: CDOO_09135; indole-3-glycerol phosphate synthase / phosphoribosylanthranilate isomerase: CDOO_13130.
5) Indoleglycerol phosphate <=> L-Tryptophan. L-Serine + Indoleglycerol phosphate <=> L-Tryptophan + D-Glyceraldehyde 3-phosphate + H2O (R02722, EC 4.2.1.20). Catalysed by tryptophan synthase alpha chain: CDOO_13140; tryptophan synthase beta chain: CDOO_13135.

## Glyoxylate cycle (module M00012, complete in this genome)
1) Acetyl-CoA + Oxaloacetate <=> Citrate. Reaction R00351 (CDOO_04090, CDOO_03465), as in step 1 of module M00009.
2) Citrate <=> cis-Aconitate. Reaction R01325 (acnA), as in step 2 of module M00009.
3) cis-Aconitate <=> Isocitrate. Reaction R01900 (acnA), as in step 2 of module M00009.
4) Isocitrate <=> Glyoxylate. Isocitrate <=> Succinate + Glyoxylate (R00479, EC 4.1.3.1). Catalysed by isocitrate/methylisocitrate lyase: CDOO_04525.
5) Acetyl-CoA + Glyoxylate <=> (S)-Malate. (S)-Malate + CoA <=> Acetyl-CoA + H2O + Glyoxylate (R00472, EC 2.3.3.9). Catalysed by malate synthase: CDOO_04520.
6) (S)-Malate <=> Oxaloacetate. Reaction R00342 (CDOO_10520), as in step 10 of module M00009.

## Adenine ribonucleotide degradation, AMP => Urate (module M00958, complete in this genome)
1) AMP <=> IMP. Reaction R00181. No gene is listed for this step.
2) IMP <=> Inosine. IMP + H2O <=> Inosine + Orthophosphate (R01126, EC 3.1.3.5). Catalysed by 5'-nucleotidase: CDOO_07940.
3) From the substrate of step 1: AMP <=> Adenosine. AMP + H2O <=> Adenosine + Orthophosphate (R00183, EC 3.1.3.5). Catalysed by 5'-nucleotidase: CDOO_07940.
4) Adenosine <=> Inosine. Adenosine + H2O <=> Inosine + Ammonia (R01560, EC 3.5.4.4). Catalysed by adenosine deaminase: CDOO_03410; purine-nucleoside/S-methyl-5'-thioadenosine phosphorylase / adenosine deaminase: CDOO_09405.
5) Inosine <=> Hypoxanthine. Inosine + Orthophosphate <=> Hypoxanthine + alpha-D-Ribose 1-phosphate (R01863, EC 2.4.2.1). Catalysed by purine-nucleoside/S-methyl-5'-thioadenosine phosphorylase / adenosine deaminase: CDOO_09405.
6) Hypoxanthine <=> Xanthine. Hypoxanthine + NAD+ + H2O <=> Xanthine + NADH + H+ (R01768, EC 1.17.1.4). Catalysed by xanthine dehydrogenase YagR molybdenum-binding subunit: CDOO_01100; xanthine dehydrogenase YagS FAD-binding subunit: CDOO_01105; xanthine dehydrogenase YagT iron-sulfur-binding subunit: CDOO_01110.
7) Xanthine <=> Urate. Xanthine + NAD+ + H2O <=> Urate + NADH + H+ (R02103, EC 1.17.1.4). Catalysed by xanthine dehydrogenase YagR molybdenum-binding subunit: CDOO_01100; xanthine dehydrogenase YagS FAD-binding subunit: CDOO_01105; xanthine dehydrogenase YagT iron-sulfur-binding subunit: CDOO_01110.

## Mycolic acid biosynthesis, meromycolic acid + alpha-carboxyacyl-CoA + trehalose => TMM => TDM/mAGP/GMM (module M00887, complete in this genome)
1) Very-long-chain acyl-CoA <=> Very-long-chain alpha-carboxyacyl-CoA. ATP + Very-long-chain acyl-CoA + HCO3- <=> ADP + Orthophosphate + Very-long-chain alpha-carboxyacyl-CoA (R13256, EC 6.4.1.-). Catalysed by acetyl-CoA/propionyl-CoA/long-chain acyl-CoA carboxylase, biotin carboxylase, biotin carboxyl carrier protein: CDOO_03485, CDOO_04550; long-chain acyl-CoA carboxylase carboxyl transferase subunit: CDOO_12560; propionyl-CoA/long-chain acyl-CoA carboxylase carboxyl transferase subunit: CDOO_03525, CDOO_03530; acyl-CoA carboxylase epsilon subunit: CDOO_03520.
2) New starting compound: Meromycolic acid <=> Meromycoloyl-[acp Pks13]. ATP + Meromycolic acid + Acyl-carrier protein <=> AMP + Diphosphate + Meromycoloyl-[acp Pks13] (R13274, EC 6.2.1.-). Catalysed by fatty acyl-AMP ligase FadD32: CDOO_12570.
3) Meromycoloyl-[acp Pks13] + Very-long-chain alpha-carboxyacyl-CoA + alpha,alpha-Trehalose <=> Trehalose mycolic-beta-ketoester. Meromycoloyl-[acp] + Very-long-chain alpha-carboxyacyl-CoA + alpha,alpha-Trehalose <=> Trehalose mycolic-beta-ketoester + CoA + CO2 + Acyl-carrier protein (R13275). Catalysed by polyketide synthase 13: CDOO_12565.
4) Trehalose mycolic-beta-ketoester <=> Trehalose monomycolate. Trehalose monomycolate + NADP+ <=> Trehalose mycolic-beta-ketoester + NADPH + H+ (R13276). Catalysed by mycolic acid reductase: CDOO_10815.
5) Trehalose monomycolate <=> Trehalose dimycolate. 2 Trehalose monomycolate <=> alpha,alpha-Trehalose + Trehalose dimycolate (R13277, EC 2.3.1.122). Catalysed by diacylglycerol O-acyltransferase / trehalose O-mycolyltransferase / mycolyltransferase Ag85: CDOO_12615.
6) From the product of step 4: Trehalose monomycolate <=> mAGP. Trehalose monomycolate + AGP <=> alpha,alpha-Trehalose + mAGP (R13278, EC 2.3.1.-). Catalysed by diacylglycerol O-acyltransferase / trehalose O-mycolyltransferase / mycolyltransferase Ag85: CDOO_12615.
7) From the product of step 4: Trehalose monomycolate + D-Glucose <=> Glucose monomycolate. Trehalose monomycolate + D-Glucose <=> alpha,alpha-Trehalose + Glucose monomycolate (R13280, EC 2.3.1.-). Catalysed by diacylglycerol O-acyltransferase / trehalose O-mycolyltransferase / mycolyltransferase Ag85: CDOO_12615.

## Ornithine biosynthesis, glutamate => ornithine (module M00028, complete in this genome)
1) L-Glutamate <=> N-Acetyl-L-glutamate. Acetyl-CoA + L-Glutamate <=> CoA + N-Acetyl-L-glutamate (R00259, EC 2.3.1.1). Catalysed by glutamate N-acetyltransferase / amino-acid N-acetyltransferase: CDOO_06895; N-acetylglutamate synthase: CDOO_11910.
2) N-Acetyl-L-glutamate <=> N-Acetyl-L-glutamate 5-phosphate. ATP + N-Acetyl-L-glutamate <=> ADP + N-Acetyl-L-glutamate 5-phosphate (R02649, EC 2.7.2.8). Catalysed by acetylglutamate kinase: CDOO_06900.
3) N-Acetyl-L-glutamate 5-phosphate <=> N-Acetyl-L-glutamate 5-semialdehyde. N-Acetyl-L-glutamate 5-semialdehyde + Orthophosphate + NADP+ <=> N-Acetyl-L-glutamate 5-phosphate + NADPH + H+ (R03443, EC 1.2.1.38). Catalysed by N-acetyl-gamma-glutamyl-phosphate reductase: CDOO_06890.
4) N-Acetyl-L-glutamate 5-semialdehyde <=> N-Acetylornithine. N-Acetylornithine + 2-Oxoglutarate <=> N-Acetyl-L-glutamate 5-semialdehyde + L-Glutamate (R02283, EC 2.6.1.11). Catalysed by acetylornithine/N-succinyldiaminopimelate aminotransferase: argD.
5) N-Acetylornithine <=> L-Ornithine. N-Acetylornithine + L-Glutamate <=> L-Ornithine + N-Acetyl-L-glutamate (R02282, EC 2.3.1.35). Catalysed by glutamate N-acetyltransferase / amino-acid N-acetyltransferase: CDOO_06895.

## Guanine ribonucleotide biosynthesis, IMP => GDP,GTP (module M00050, complete in this genome)
1) IMP <=> Xanthosine 5'-phosphate. IMP + NAD+ + H2O <=> Xanthosine 5'-phosphate + NADH + H+ (R01130, EC 1.1.1.205). Catalysed by IMP dehydrogenase: CDOO_03215, CDOO_03220.
2) Xanthosine 5'-phosphate <=> GMP. ATP + Xanthosine 5'-phosphate + Ammonia <=> AMP + Diphosphate + GMP (R01230, EC 6.3.5.2). Catalysed by GMP synthase (glutamine-hydrolysing): CDOO_03230, CDOO_07505. Alternatively: ATP + Xanthosine 5'-phosphate + L-Glutamine + H2O <=> AMP + Diphosphate + GMP + L-Glutamate (R01231, EC 6.3.5.2). Catalysed by GMP synthase (glutamine-hydrolysing): CDOO_03230, CDOO_07505.
3) GMP <=> GDP. ATP + GMP <=> ADP + GDP (R00332, EC 2.7.4.8). Catalysed by guanylate kinase: CDOO_07720.
4) GDP <=> GTP. ATP + GDP <=> ADP + GTP (R00330, EC 2.7.4.6). Catalysed by nucleoside-diphosphate kinase: CDOO_10445.

## Coenzyme A biosynthesis, pantothenate => CoA (module M00120, complete in this genome)
1) Pantothenate <=> D-4'-Phosphopantothenate. ATP + Pantothenate <=> ADP + D-4'-Phosphopantothenate (R03018, EC 2.7.1.33). Catalysed by type I pantothenate kinase: CDOO_04835.
2) D-4'-Phosphopantothenate <=> (R)-4'-Phosphopantothenoyl-L-cysteine. CTP + D-4'-Phosphopantothenate + L-Cysteine <=> CMP + Diphosphate + (R)-4'-Phosphopantothenoyl-L-cysteine (R04231, EC 6.3.2.5). Catalysed by phosphopantothenoylcysteine decarboxylase / phosphopantothenate---cysteine ligase: CDOO_07710.
3) (R)-4'-Phosphopantothenoyl-L-cysteine <=> Pantetheine 4'-phosphate. (R)-4'-Phosphopantothenoyl-L-cysteine <=> Pantetheine 4'-phosphate + CO2 (R03269, EC 4.1.1.36). Catalysed by phosphopantothenoylcysteine decarboxylase / phosphopantothenate---cysteine ligase: CDOO_07710.
4) Pantetheine 4'-phosphate <=> Dephospho-CoA. ATP + Pantetheine 4'-phosphate <=> Diphosphate + Dephospho-CoA (R03035, EC 2.7.7.3). Catalysed by pantetheine-phosphate adenylyltransferase: CDOO_06695.
5) Dephospho-CoA <=> CoA. ATP + Dephospho-CoA <=> ADP + CoA (R00130, EC 2.7.1.24). Catalysed by dephospho-CoA kinase: CDOO_06770.

## Galactofuranan biosynthesis, decaprenyl phosphate + UDP-GlcNAc (+ dTDP-Rha/UDP-Galf) => GL-5 (module M00888, complete in this genome)
1) Decaprenol phosphate + UDP-N-acetyl-D-glucosamine <=> GlcNAc-pyrophosphoryldecaprenol. UDP-N-acetyl-D-glucosamine + Decaprenol phosphate <=> UMP + GlcNAc-pyrophosphoryldecaprenol (R12075, EC 2.7.8.35). Catalysed by UDP-GlcNAc:undecaprenyl-phosphate/decaprenyl-phosphate GlcNAc-1-phosphate transferase: CDOO_05965.
2) GlcNAc-pyrophosphoryldecaprenol + dTDP-L-rhamnose <=> Rhamnosyl-N-acetyl-glucosaminyl-decaprenyl diphosphate. dTDP-L-rhamnose + GlcNAc-pyrophosphoryldecaprenol <=> dTDP + Rhamnosyl-N-acetyl-glucosaminyl-decaprenyl diphosphate (R12077, EC 2.4.1.289). Catalysed by N-acetylglucosaminyl-diphospho-decaprenol L-rhamnosyltransferase: CDOO_03600.
3) Rhamnosyl-N-acetyl-glucosaminyl-decaprenyl diphosphate + UDP-alpha-D-galactofuranose <=> Glycolipid 3. UDP-alpha-D-galactofuranose + Rhamnosyl-N-acetyl-glucosaminyl-decaprenyl diphosphate <=> UDP + Glycolipid 3 (R12078, EC 2.4.1.287). Catalysed by rhamnopyranosyl-N-acetylglucosaminyl-diphospho-decaprenol beta-1,3/1,4-galactofuranosyltransferase: CDOO_01190.
4) Glycolipid 3 <=> Glycolipid 4. UDP-alpha-D-galactofuranose + Glycolipid 3 <=> UDP + Glycolipid 4 (R12079, EC 2.4.1.287). Catalysed by rhamnopyranosyl-N-acetylglucosaminyl-diphospho-decaprenol beta-1,3/1,4-galactofuranosyltransferase: CDOO_01190.
